Fructose and mannose metabolism in Lactiplantibacillus plantarum DOMLa
Subsystem of Lactobacillus plantarum DOMLa (Tjmoutinho/Lactobacillus), a genome-scale metabolic model of Lactiplantibacillus plantarum DOMLa. It holds 9 reactions and 11 genes.
The model file names no subsystems; reactions are grouped by the subsystem or pathway that their identifiers have in BiGG, VMH, KEGG or MetaCyc, so a group may be only a fragment of its pathway.

1. D-sorbitol-6-phosphate:NAD 2-oxidoreductase, EC 1.1.1.140
   NAD + Sorbitol 6-phosphate <=> NADH + H+ + D-fructose-6-phosphate  (cytosol)
   Genes: 1300221_._4_._peg_._3059 or 1300221_._4_._peg_._3059

2. ATP:6-deoxy-L-galactose 1-phosphotransferase, EC 2.7.1.52
   ATP + L-Fucose <=> ADP + H+ + L-Fucose 1-phosphate  (cytosol)
   Genes: 1300221_._4_._peg_._1822

3. ATP:D-fructose 1-phosphotransferase, EC 2.7.1.3
   ATP + D-Fructose <=> ADP + H+ + D-fructose-1-phosphate  (cytosol)
   Genes: 1300221_._4_._peg_._790

4. ATP:D-fructose-1-phosphate 6-phosphotransferase, EC 2.7.1.56
   ATP + D-fructose-1-phosphate <=> ADP + H+ + D-fructose-1,6-bisphosphate  (cytosol)
   Genes: 1300221_._4_._peg_._1822 or 1300221_._4_._peg_._2906

5. D-Fructose 1-phosphate D-glyceraldehyde-3-phosphate-lyase, EC 4.1.2.13
   D-fructose-1-phosphate <=> Glycerone-phosphate + D-Glyceraldehyde  (cytosol)
   Genes: 1300221_._4_._peg_._299

6. L-Rhamnulose-1-phosphate lactaldehyde-lyase, EC 4.1.2.19
   L-Rhamnulose 1-phosphate <=> Glycerone-phosphate + L-Lactaldehyde  (cytosol)
   Genes: 1300221_._4_._peg_._3006 or (1300221_._4_._peg_._2223 or 1300221_._4_._peg_._2969)

7. ATP:D-glyceraldehyde 3-phosphotransferase, EC 2.7.1.28
   ATP + D-Glyceraldehyde <=> ADP + H+ + Glyceraldehyde3-phosphate  (cytosol)
   Genes: 1300221_._4_._peg_._2743

8. L-Rhamnose ketol-isomerase, EC 5.3.1.14
   L-Rhamnose <=> L-Rhamnulose  (cytosol)
   Genes: 1300221_._4_._peg_._3007 or 1300221_._4_._peg_._3007

9. ATP:L-rhamnulose 1-phosphotransferase, EC 2.7.1.5
   ATP + L-Rhamnulose <=> ADP + H+ + L-Rhamnulose 1-phosphate  (cytosol)
   Genes: 1300221_._4_._peg_._3009

Genes: 1300221_._4_._peg_._2743, 1300221_._4_._peg_._1822, 1300221_._4_._peg_._2906, 1300221_._4_._peg_._3009, 1300221_._4_._peg_._3059, 1300221_._4_._peg_._790, 1300221_._4_._peg_._299, 1300221_._4_._peg_._3007, 1300221_._4_._peg_._3006, 1300221_._4_._peg_._2223, 1300221_._4_._peg_._2969